# Biosynthesis of cofactors - Gulosibacter sediminis
KEGG pathway gsd01240
Organism: Gulosibacter sediminis (Prokaryotes > Bacteria > Actinomycetota > Gulosibacter)
Genes are placed on KEGG's reference pathway by orthology. The organism may not use every step.
Class: Pathway map

Pyrimidine ribonucleotide biosynthesis, UMP => UDP/UTP,CDP/CTP (module M00052, complete in this genome):
(1) UMP <=> UDP. ATP + UMP <=> ADP + UDP (R00158, EC 2.7.4.22). Catalysed by uridylate kinase: pyrH (M3M28_02755).
(2) UDP <=> UTP. ATP + UDP <=> ADP + UTP (R00156, EC 2.7.4.6). Catalysed by nucleoside-diphosphate kinase: ndk (M3M28_09105).
(3) UTP => CTP. ATP + UTP + Ammonia <=> ADP + Orthophosphate + CTP (R00571, EC 6.3.4.2). Catalysed by CTP synthase: M3M28_08085. Alternatively: ATP + UTP + L-Glutamine + H2O <=> ADP + Orthophosphate + CTP + L-Glutamate (R00573, EC 6.3.4.2). Catalysed by CTP synthase: M3M28_08085.
(4) CTP <=> CDP. ATP + CDP <=> ADP + CTP (R00570, EC 2.7.4.6). Catalysed by nucleoside-diphosphate kinase: ndk.

Coenzyme A biosynthesis, pantothenate => CoA (module M00120, complete in this genome):
(1) Pantothenate => D-4'-Phosphopantothenate. ATP + Pantothenate <=> ADP + D-4'-Phosphopantothenate (R03018, EC 2.7.1.33). Catalysed by type I pantothenate kinase: coaA (M3M28_09645).
(2) D-4'-Phosphopantothenate => (R)-4'-Phosphopantothenoyl-L-cysteine. CTP + D-4'-Phosphopantothenate + L-Cysteine <=> CMP + Diphosphate + (R)-4'-Phosphopantothenoyl-L-cysteine (R04231, EC 6.3.2.5). Catalysed by phosphopantothenoylcysteine decarboxylase / phosphopantothenate---cysteine ligase: coaBC (M3M28_06780).
(3) (R)-4'-Phosphopantothenoyl-L-cysteine => Pantetheine 4'-phosphate. (R)-4'-Phosphopantothenoyl-L-cysteine <=> Pantetheine 4'-phosphate + CO2 (R03269, EC 4.1.1.36). Catalysed by phosphopantothenoylcysteine decarboxylase / phosphopantothenate---cysteine ligase: coaBC.
(4) Pantetheine 4'-phosphate => Dephospho-CoA. ATP + Pantetheine 4'-phosphate <=> Diphosphate + Dephospho-CoA (R03035, EC 2.7.7.3). Catalysed by pantetheine-phosphate adenylyltransferase: coaD (M3M28_02455).
(5) Dephospho-CoA => CoA. ATP + Dephospho-CoA <=> ADP + CoA (R00130, EC 2.7.1.24). Catalysed by dephospho-CoA kinase: coaE (M3M28_06610).

Adenine ribonucleotide biosynthesis, IMP => ADP,ATP (module M00049, complete in this genome):
(1) IMP => N6-(1,2-Dicarboxyethyl)-AMP. GTP + IMP + L-Aspartate <=> GDP + Orthophosphate + N6-(1,2-Dicarboxyethyl)-AMP (R01135, EC 6.3.4.4). Catalysed by adenylosuccinate synthase: M3M28_00145.
(2) N6-(1,2-Dicarboxyethyl)-AMP => AMP. N6-(1,2-Dicarboxyethyl)-AMP <=> Fumarate + AMP (R01083, EC 4.3.2.2). Catalysed by adenylosuccinate lyase: purB (M3M28_12175).
(3) AMP => ADP. ATP + AMP <=> 2 ADP (R00127, EC 2.7.4.3). Catalysed by adenylate kinase: M3M28_09825.
(4) ADP => ATP. ATP + NDP <=> ADP + Nucleoside triphosphate (R00331, EC 2.7.4.6). Catalysed by nucleoside-diphosphate kinase: ndk.

Lipoic acid biosynthesis, plants and bacteria, octanoyl-ACP => dihydrolipoyl-E2/H (module M00881, complete in this genome):
(1) Octanoyl-[acp] => [Lipoyl-carrier protein E2]-N6-octanoyl-L-lysine. Octanoyl-[acp] + Lipoyl-carrier protein E2 <=> [Lipoyl-carrier protein E2]-N6-octanoyl-L-lysine + Acyl-carrier protein (R12427, EC 2.3.1.181). Catalysed by lipoyl(octanoyl) transferase: lipB (M3M28_05875).
(2) [Lipoyl-carrier protein E2]-N6-octanoyl-L-lysine => Enzyme N6-(dihydrolipoyl)lysine. [Lipoyl-carrier protein E2]-N6-octanoyl-L-lysine + [Fe-S] cluster scaffold protein carrying a [4Fe-4S]2+ cluster + 2 S-Adenosyl-L-methionine + 2 Reduced [2Fe-2S] ferredoxin + 8 H+ <=> Enzyme N6-(dihydrolipoyl)lysine + [Fe-S] cluster scaffold protein + 2 Hydrogen sulfide + 4 Fe2+ + 2 L-Methionine + 2 5'-Deoxyadenosine + 2 Oxidized [2Fe-2S] ferredoxin (R12423, EC 2.8.1.8). Catalysed by lipoyl synthase: lipA (M3M28_05880).
(3) From the substrate of step 1: Octanoyl-[acp] => [Glycine cleavage system H]-N6-octanoyl-L-lysine. Octanoyl-[acp] + Glycine cleavage system H <=> [Glycine cleavage system H]-N6-octanoyl-L-lysine + Acyl-carrier protein (R12428, EC 2.3.1.181). Catalysed by lipoyl(octanoyl) transferase: lipB.
(4) [Glycine cleavage system H]-N6-octanoyl-L-lysine => Dihydrolipoylprotein. [Glycine cleavage system H]-N6-octanoyl-L-lysine + [Fe-S] cluster scaffold protein carrying a [4Fe-4S]2+ cluster + 2 S-Adenosyl-L-methionine + 2 Reduced [2Fe-2S] ferredoxin + 8 H+ <=> Dihydrolipoylprotein + [Fe-S] cluster scaffold protein + 2 Hydrogen sulfide + 4 Fe2+ + 2 L-Methionine + 2 5'-Deoxyadenosine + 2 Oxidized [2Fe-2S] ferredoxin (R12424, EC 2.8.1.8). Catalysed by lipoyl synthase: lipA.

Heme biosynthesis, plants and bacteria, glutamate => heme (module M00121, partly present):
(1) L-Glutamate => L-Glutamyl-tRNA(Glu). tRNA(Glu) + L-Glutamate + ATP <=> L-Glutamyl-tRNA(Glu) + Diphosphate + AMP (R05578, EC 6.1.1.17). Catalysed by glutamyl-tRNA synthetase: gltX (M3M28_02145).
(2) L-Glutamyl-tRNA(Glu) => (S)-4-Amino-5-oxopentanoate. L-Glutamyl-tRNA(Glu) + NADPH + H+ <=> (S)-4-Amino-5-oxopentanoate + tRNA(Glu) + NADP+ (R04109, EC 1.2.1.70). Catalysed by glutamyl-tRNA reductase: M3M28_12645.
(3) (S)-4-Amino-5-oxopentanoate => 5-Aminolevulinate. 5-Aminolevulinate <=> (S)-4-Amino-5-oxopentanoate (R02272, EC 5.4.3.8). Catalysed by glutamate-1-semialdehyde 2,1-aminomutase: M3M28_00880, M3M28_10340, M3M28_12685.
(4) 5-Aminolevulinate => Porphobilinogen. 2 5-Aminolevulinate <=> Porphobilinogen + 2 H2O (R00036, EC 4.2.1.24). Catalysed by porphobilinogen synthase: hemB (M3M28_12680).
(5) Porphobilinogen => Hydroxymethylbilane. 4 Porphobilinogen + H2O <=> Hydroxymethylbilane + 4 Ammonia (R00084, EC 2.5.1.61). Catalysed by hydroxymethylbilane synthase: hemC (M3M28_12670).
(6) Hydroxymethylbilane => Uroporphyrinogen III. Hydroxymethylbilane <=> Uroporphyrinogen III + H2O (R03165, EC 4.2.1.75). Catalysed by uroporphyrinogen III methyltransferase / synthase: M3M28_11645.
(7) Uroporphyrinogen III => Coproporphyrinogen III. Uroporphyrinogen III <=> Coproporphyrinogen III + 4 CO2 (R03197, EC 4.1.1.37). Catalysed by uroporphyrinogen decarboxylase: hemE (M3M28_12650).
(8) Coproporphyrinogen III => Protoporphyrinogen IX. Reaction R03220 or R06895. No gene is listed for this step.
(9) Protoporphyrinogen IX => Protoporphyrin. Reaction R03222 or R09489 or R12605. No gene is listed for this step.
(10) Protoporphyrin => Heme. Protoporphyrin + Fe2+ <=> Heme + 2 H+ (R00310, EC 4.98.1.1). Catalysed by protoporphyrin/coproporphyrin ferrochelatase: M3M28_12665.

Menaquinone biosynthesis, chorismate (+ polyprenyl-PP) => menaquinol (module M00116, partly present):
(1) Chorismate <=> Isochorismate (R01717, EC 5.4.4.2). Catalysed by menaquinone-specific isochorismate synthase: M3M28_11160.
(2) Isochorismate => 2-Succinyl-5-enolpyruvyl-6-hydroxy-3-cyclohexene-1-carboxylate. Isochorismate + 2-Oxoglutarate <=> 2-Succinyl-5-enolpyruvyl-6-hydroxy-3-cyclohexene-1-carboxylate + CO2 (R08165, EC 2.2.1.9). Catalysed by 2-succinyl-5-enolpyruvyl-6-hydroxy-3-cyclohexene-1-carboxylate synthase: menD (M3M28_11180).
(3) 2-Succinyl-5-enolpyruvyl-6-hydroxy-3-cyclohexene-1-carboxylate => (1R,6R)-6-Hydroxy-2-succinylcyclohexa-2,4-diene-1-carboxylate. Reaction R08166. No gene is listed for this step.
(4) (1R,6R)-6-Hydroxy-2-succinylcyclohexa-2,4-diene-1-carboxylate => 2-Succinylbenzoate. 2-Succinylbenzoate + H2O <=> (1R,6R)-6-Hydroxy-2-succinylcyclohexa-2,4-diene-1-carboxylate (R04031, EC 4.2.1.113). Catalysed by o-succinylbenzoate synthase: menC (M3M28_00330), M3M28_11215.
(5) 2-Succinylbenzoate => 2-Succinylbenzoyl-CoA. ATP + 2-Succinylbenzoate + CoA <=> AMP + Diphosphate + 2-Succinylbenzoyl-CoA (R04030, EC 6.2.1.26). Catalysed by o-succinylbenzoate---CoA ligase: M3M28_11200.
(6) 2-Succinylbenzoyl-CoA => 1,4-Dihydroxy-2-naphthoyl-CoA. 2-Succinylbenzoyl-CoA <=> 1,4-Dihydroxy-2-naphthoyl-CoA + H2O (R07263, EC 4.1.3.36). Catalysed by naphthoate synthase: M3M28_11205.
(7) 1,4-Dihydroxy-2-naphthoyl-CoA => 1,4-Dihydroxy-2-naphthoate. Reaction R07262. No gene is listed for this step.
(8) 1,4-Dihydroxy-2-naphthoate + all-trans-Polyprenyl diphosphate => Demethylmenaquinol. all-trans-Polyprenyl diphosphate + 1,4-Dihydroxy-2-naphthoate <=> Demethylmenaquinol + Diphosphate + CO2 (R10757, EC 2.5.1.74). Catalysed by 1,4-dihydroxy-2-naphthoate polyprenyltransferase: M3M28_11195.
(9) Demethylmenaquinol => Menaquinol. Demethylmenaquinol + S-Adenosyl-L-methionine <=> Menaquinol + S-Adenosyl-L-homocysteine (R09736, EC 2.1.1.163). Catalysed by demethylmenaquinone methyltransferase / 2-methoxy-6-polyprenyl-1,4-benzoquinol methylase: M3M28_11155.

De novo pyrimidine biosynthesis, glutamine (+ PRPP) => UMP (module M00051, partly present):
(1) L-Glutamine => Carbamoyl phosphate. 2 ATP + L-Glutamine + HCO3- + H2O <=> 2 ADP + Orthophosphate + L-Glutamate + Carbamoyl phosphate (R00575, EC 6.3.5.5). Catalysed by carbamoyl-phosphate synthase large subunit: carB (M3M28_06800), M3M28_09805; carbamoyl-phosphate synthase small subunit: carA (M3M28_06805).
(2) Carbamoyl phosphate => N-Carbamoyl-L-aspartate. Carbamoyl phosphate + L-Aspartate <=> Orthophosphate + N-Carbamoyl-L-aspartate (R01397, EC 2.1.3.2). Catalysed by aspartate carbamoyltransferase catalytic subunit: M3M28_06820.
(3) N-Carbamoyl-L-aspartate => (S)-Dihydroorotate. (S)-Dihydroorotate + H2O <=> N-Carbamoyl-L-aspartate (R01993, EC 3.5.2.3). Catalysed by dihydroorotase: M3M28_06815.
(4) (S)-Dihydroorotate => Orotate. (S)-Dihydroorotate + Quinone <=> Orotate + Hydroquinone (R01868, EC 1.3.5.2). Catalysed by dihydroorotate dehydrogenase: M3M28_07310.
(5) Orotate + 5-Phospho-alpha-D-ribose 1-diphosphate => Orotidine 5'-phosphate. Orotidine 5'-phosphate + Diphosphate <=> Orotate + 5-Phospho-alpha-D-ribose 1-diphosphate (R01870, EC 2.4.2.10). Catalysed by orotate phosphoribosyltransferase: pyrE (M3M28_00065).
(6) Orotidine 5'-phosphate => UMP. Orotidine 5'-phosphate <=> UMP + CO2 (R00965, EC 4.1.1.23). Catalysed by orotidine-5'-phosphate decarboxylase: pyrF (M3M28_06795).

Pantothenate biosynthesis, valine/L-aspartate => pantothenate (module M00119, partly present):
(1) L-Valine <=> 3-Methyl-2-oxobutanoic acid. L-Valine + 2-Oxoglutarate <=> 3-Methyl-2-oxobutanoic acid + L-Glutamate (R01214, EC 2.6.1.42). Catalysed by branched-chain amino acid aminotransferase: M3M28_02100.
(2) 3-Methyl-2-oxobutanoic acid => 2-Dehydropantoate. 5,10-Methylenetetrahydrofolate + 3-Methyl-2-oxobutanoic acid + H2O <=> Tetrahydrofolate + 2-Dehydropantoate (R01226, EC 2.1.2.11). Catalysed by 3-methyl-2-oxobutanoate hydroxymethyltransferase: panB (M3M28_06115).
(3) 2-Dehydropantoate => (R)-Pantoate. (R)-Pantoate + NADP+ <=> 2-Dehydropantoate + NADPH + H+ (R02472, EC 1.1.1.169). Catalysed by 2-dehydropantoate 2-reductase: M3M28_05700.
(4) New starting compound: L-Aspartate => beta-Alanine. Reaction R00489. No gene is listed for this step.
(5) (R)-Pantoate + beta-Alanine => Pantothenate. ATP + (R)-Pantoate + beta-Alanine <=> AMP + Diphosphate + Pantothenate (R02473, EC 6.3.2.1). Catalysed by pantoate--beta-alanine ligase: panC (M3M28_01175).

C1-unit interconversion, prokaryotes (module M00140, partly present):
(1) Tetrahydrofolate => 5,10-Methylenetetrahydrofolate. 5,10-Methylenetetrahydrofolate + Glycine + H2O <=> Tetrahydrofolate + L-Serine (R00945, EC 2.1.2.1). Catalysed by glycine hydroxymethyltransferase: M3M28_09350.
(2) 5,10-Methylenetetrahydrofolate <=> 5,10-Methenyltetrahydrofolate. 5,10-Methylenetetrahydrofolate + NADP+ <=> 5,10-Methenyltetrahydrofolate + NADPH (R01220, EC 1.5.1.5). Catalysed by methylenetetrahydrofolate dehydrogenase (NADP+) / methenyltetrahydrofolate cyclohydrolase: M3M28_09345.
(3) 5,10-Methenyltetrahydrofolate <=> 10-Formyltetrahydrofolate. 5,10-Methenyltetrahydrofolate + H2O <=> 10-Formyltetrahydrofolate + H+ (R01655, EC 3.5.4.9). Catalysed by methylenetetrahydrofolate dehydrogenase (NADP+) / methenyltetrahydrofolate cyclohydrolase: M3M28_09345.
(4) 10-Formyltetrahydrofolate => Tetrahydrofolate. Reaction R00943. No gene is listed for this step.

Thiamine biosynthesis, archaea, AIR (+ NAD+) => TMP/TPP (module M00896, partly present):
(1) Glycine + NAD+ => ADP-5-ethyl-4-methylthiazole-2-carboxylate. Reaction R12026. No gene is listed for this step.
(2) ADP-5-ethyl-4-methylthiazole-2-carboxylate => 2-(2-Carboxy-4-methylthiazol-5-yl)ethyl phosphate. Reaction R10711. No gene is listed for this step.
(3) New starting compound: Aminoimidazole ribotide => 4-Amino-2-methyl-5-(phosphooxymethyl)pyrimidine. Reaction R03472. No gene is listed for this step.
(4) 4-Amino-2-methyl-5-(phosphooxymethyl)pyrimidine => 4-Amino-5-hydroxymethyl-2-methylpyrimidine diphosphate. ATP + 4-Amino-2-methyl-5-(phosphooxymethyl)pyrimidine <=> ADP + 4-Amino-5-hydroxymethyl-2-methylpyrimidine diphosphate (R04509, EC 2.7.4.7). Catalysed by hydroxymethylpyrimidine/phosphomethylpyrimidine kinase: thiD (M3M28_09370).
(5) 4-Amino-5-hydroxymethyl-2-methylpyrimidine diphosphate + 2-(2-Carboxy-4-methylthiazol-5-yl)ethyl phosphate => Thiamin monophosphate. 4-Amino-5-hydroxymethyl-2-methylpyrimidine diphosphate + 2-(2-Carboxy-4-methylthiazol-5-yl)ethyl phosphate <=> Thiamin monophosphate + Diphosphate + CO2 (R10712, EC 2.5.1.3). Catalysed by thiamine-phosphate pyrophosphorylase: thiE (M3M28_09360).
(6) Thiamin monophosphate => Thiamin diphosphate. ATP + Thiamin monophosphate <=> ADP + Thiamin diphosphate (R00617, EC 2.7.4.16). Catalysed by thiamine-monophosphate kinase: M3M28_02420.

Further reactions:
* Uroporphyrinogen III => Precorrin 2. 2 S-Adenosyl-L-methionine + Uroporphyrinogen III <=> 2 S-Adenosyl-L-homocysteine + Precorrin 2 (R03194, EC 2.1.1.107). Catalysed by uroporphyrinogen III methyltransferase / synthase: M3M28_11645.
* Malonyl-[acp] methyl ester => 3-Ketoglutaryl-[acp] methyl ester. Malonyl-[acp] methyl ester + Malonyl-[acyl-carrier protein] <=> 3-Ketoglutaryl-[acp] methyl ester + CO2 + Acyl-carrier protein (R10115, EC 2.3.1.179). Catalysed by 3-oxoacyl-[acyl-carrier-protein] synthase II: M3M28_06000, M3M28_08705.
* 3-Ketoglutaryl-[acp] methyl ester => 3-Hydroxyglutaryl-[acp] methyl ester. 3-Ketoglutaryl-[acp] methyl ester + NADPH + H+ <=> 3-Hydroxyglutaryl-[acp] methyl ester + NADP+ (R10116, EC 1.1.1.100). Catalysed by 3-oxoacyl-[acyl-carrier protein] reductase: M3M28_01685, M3M28_06435, M3M28_09365.
* Glutaryl-[acp] methyl ester => 3-Ketopimeloyl-[acp] methyl ester. Glutaryl-[acp] methyl ester + Malonyl-[acyl-carrier protein] <=> 3-Ketopimeloyl-[acp] methyl ester + CO2 + Acyl-carrier protein (R10119, EC 2.3.1.179). Catalysed by 3-oxoacyl-[acyl-carrier-protein] synthase II: M3M28_06000, M3M28_08705.
* 3-Ketopimeloyl-[acp] methyl ester => 3-Hydroxypimeloyl-[acp] methyl ester. 3-Ketopimeloyl-[acp] methyl ester + NADPH + H+ <=> 3-Hydroxypimeloyl-[acp] methyl ester + NADP+ (R10120, EC 1.1.1.100). Catalysed by 3-oxoacyl-[acyl-carrier protein] reductase: M3M28_01685, M3M28_06435, M3M28_09365.
* 2,5-Diamino-6-(5-phospho-D-ribosylamino)pyrimidin-4(3H)-one => 5-Amino-6-(5'-phosphoribosylamino)uracil. 2,5-Diamino-6-(5-phospho-D-ribosylamino)pyrimidin-4(3H)-one + H2O <=> 5-Amino-6-(5'-phosphoribosylamino)uracil + Ammonia (R03459, EC 3.5.4.26). Catalysed by diaminohydroxyphosphoribosylaminopyrimidine deaminase / 5-amino-6-(5-phosphoribosylamino)uracil reductase: ribD (M3M28_02555).
* 5-Amino-6-(5'-phosphoribosylamino)uracil => 5-Amino-6-(5'-phospho-D-ribitylamino)uracil. 5-Amino-6-(5'-phospho-D-ribitylamino)uracil + NADP+ <=> 5-Amino-6-(5'-phosphoribosylamino)uracil + NADPH + H+ (R03458, EC 1.1.1.193). Catalysed by diaminohydroxyphosphoribosylaminopyrimidine deaminase / 5-amino-6-(5-phosphoribosylamino)uracil reductase: ribD.
* 5-Amino-6-(1-D-ribitylamino)uracil + L-3,4-Dihydroxybutan-2-one 4-phosphate => 6,7-Dimethyl-8-(D-ribityl)lumazine. 5-Amino-6-(1-D-ribitylamino)uracil + L-3,4-Dihydroxybutan-2-one 4-phosphate <=> 6,7-Dimethyl-8-(D-ribityl)lumazine + 2 H2O + Orthophosphate (R04457, EC 2.5.1.78). Catalysed by 6,7-dimethyl-8-ribityllumazine synthase: ribH (M3M28_02540).
* 6,7-Dimethyl-8-(D-ribityl)lumazine => Riboflavin. 2 6,7-Dimethyl-8-(D-ribityl)lumazine <=> Riboflavin + 5-Amino-6-(1-D-ribitylamino)uracil (R00066, EC 2.5.1.9). Catalysed by riboflavin synthase: M3M28_02550.
* Riboflavin => FMN. ATP + Riboflavin <=> ADP + FMN (R00549, EC 2.7.1.26). Catalysed by riboflavin kinase / FMN adenylyltransferase: M3M28_05720.
* FMN => FAD. ATP + FMN <=> Diphosphate + FAD (R00161, EC 2.7.7.2). Catalysed by riboflavin kinase / FMN adenylyltransferase: M3M28_05720.
* 2-Methoxy-6-all-trans-polyprenyl-1,4-benzoquinol => 5-Methoxy-2-methyl-3-(all-trans-polyprenyl)benzene-1,4-diol. S-Adenosyl-L-methionine + 2-Methoxy-6-all-trans-polyprenyl-1,4-benzoquinol <=> S-Adenosyl-L-homocysteine + 5-Methoxy-2-methyl-3-(all-trans-polyprenyl)benzene-1,4-diol (R09737, EC 2.1.1.201). Catalysed by demethylmenaquinone methyltransferase / 2-methoxy-6-polyprenyl-1,4-benzoquinol methylase: M3M28_11155.
* Coproporphyrin III => Fe-coproporphyrin III. Fe-coproporphyrin III + 2 H+ <=> Coproporphyrin III + Fe2+ (R11329, EC 4.99.1.9). Catalysed by protoporphyrin/coproporphyrin ferrochelatase: M3M28_12665.
* Nicotinate D-ribonucleotide => Deamino-NAD+. ATP + Nicotinate D-ribonucleotide <=> Diphosphate + Deamino-NAD+ (R03005, EC 2.7.7.18). Catalysed by nicotinate-nucleotide adenylyltransferase: nadD (M3M28_09045).
* Deamino-NAD+ => NAD+. ATP + Deamino-NAD+ + Ammonia <=> AMP + Diphosphate + NAD+ (R00189, EC 6.3.1.5). Catalysed by NAD+ synthase: nadE (M3M28_03185).
* D-Fructose 6-phosphate => D-Mannose 6-phosphate. D-Mannose 6-phosphate <=> D-Fructose 6-phosphate (R00772, EC 5.3.1.8). Catalysed by mannose-6-phosphate isomerase: manA (M3M28_10085).
* 7,8-Dihydroneopterin => 6-(Hydroxymethyl)-7,8-dihydropterin. 7,8-Dihydroneopterin <=> Glycolaldehyde + 6-(Hydroxymethyl)-7,8-dihydropterin (R03504, EC 4.1.2.25). Catalysed by dihydroneopterin aldolase / 2-amino-4-hydroxy-6-hydroxymethyldihydropteridine diphosphokinase: folK (M3M28_00995).
* 6-(Hydroxymethyl)-7,8-dihydropterin => Dihydropteroate. 6-(Hydroxymethyl)-7,8-dihydropterin + 4-Aminobenzoate <=> Dihydropteroate + H2O (R03066, EC 2.5.1.15). Catalysed by dihydropteroate synthase: folP (M3M28_00990).
* 6-Hydroxymethyl-7,8-dihydropterin diphosphate => Dihydropteroate. 6-Hydroxymethyl-7,8-dihydropterin diphosphate + 4-Aminobenzoate <=> Diphosphate + Dihydropteroate (R03067, EC 2.5.1.15). Catalysed by dihydropteroate synthase: folP.
* Dihydropteroate => Dihydrofolate. ATP + Dihydropteroate + L-Glutamate <=> ADP + Orthophosphate + Dihydrofolate (R02237, EC 6.3.2.12, 6.3.2.17). Catalysed by dihydrofolate synthase / folylpolyglutamate synthase: M3M28_09115.
* D-Glucose 1-phosphate => UDP-glucose. UTP + D-Glucose 1-phosphate <=> Diphosphate + UDP-glucose (R00289, EC 2.7.7.9). Catalysed by UTP--glucose-1-phosphate uridylyltransferase: galU (M3M28_03730).
* UDP-glucose => UDP-glucuronate. UDP-glucose + H2O + 2 NAD+ <=> UDP-glucuronate + 2 NADH + 2 H+ (R00286, EC 1.1.1.22). Catalysed by UDPglucose 6-dehydrogenase: M3M28_10165.
* 2-Oxo-3-hydroxy-4-phosphobutanoate <=> O-Phospho-4-hydroxy-L-threonine. O-Phospho-4-hydroxy-L-threonine + 2-Oxoglutarate <=> 2-Oxo-3-hydroxy-4-phosphobutanoate + L-Glutamate (R05085, EC 2.6.1.52). Catalysed by phosphoserine aminotransferase: serC (M3M28_03660).
* Thiamin monophosphate => Thiamine. Thiamin monophosphate + H2O <=> Thiamine + Orthophosphate (R02135, EC 3.1.3.1). Catalysed by alkaline phosphatase: M3M28_09485.
* 3-Aminopropanal => beta-Alanine. 3-Aminopropanal + NAD+ + H2O <=> beta-Alanine + NADH + H+ (R00904, EC 1.2.1.3). Catalysed by aldehyde dehydrogenase (NAD+): M3M28_08680.
* D-Ribose 5-phosphate + D-Glyceraldehyde 3-phosphate + L-Glutamine => Pyridoxal phosphate. D-Ribose 5-phosphate + D-Glyceraldehyde 3-phosphate + L-Glutamine <=> Pyridoxal phosphate + L-Glutamate + 3 H2O + Orthophosphate (R10089, EC 4.3.3.6). Catalysed by pyridoxal 5'-phosphate synthase pdxS subunit: pdxS (M3M28_06955); pyridoxal 5'-phosphate synthase pdxT subunit: pdxT (M3M28_06950).
* 7,8-Dihydroneopterin 3'-triphosphate => 7,8-Dihydroneopterin. 7,8-Dihydroneopterin 3'-triphosphate + 3 H2O <=> 7,8-Dihydroneopterin + 3 Orthophosphate (R04620, EC 3.1.3.1). Catalysed by alkaline phosphatase: M3M28_09485.
* 4-Amino-4-deoxychorismate => 4-Aminobenzoate. 4-Amino-4-deoxychorismate <=> 4-Aminobenzoate + Pyruvate (R05553, EC 4.1.3.38). Catalysed by 4-amino-4-deoxychorismate lyase: M3M28_00725.
* Phylloquinone => Phylloquinol. Phylloquinone + NADH + H+ <=> Phylloquinol + NAD+ (R03816, EC 1.6.5.2). Catalysed by NAD(P)H dehydrogenase (quinone): M3M28_08725.
* Heme => Heme O. Heme + H2O + trans,trans-Farnesyl diphosphate <=> Heme O + Diphosphate (R07411, EC 2.5.1.141). Catalysed by heme o synthase: M3M28_06515.
* Heme O => Heme A. Heme O + H2O + 2 Acceptor <=> Heme A + 2 Reduced acceptor (R07412, EC 1.17.99.9). Catalysed by heme a synthase: M3M28_06510.
* GTP => 7,8-Dihydroneopterin 3'-triphosphate. GTP + H2O <=> 7,8-Dihydroneopterin 3'-triphosphate + Formate (R00424, EC 3.5.4.16). Catalysed by GTP cyclohydrolase IA: M3M28_00980.
* 4-Methyl-5-(2-phosphooxyethyl)thiazole + 4-Amino-5-hydroxymethyl-2-methylpyrimidine diphosphate => Thiamin monophosphate. 4-Amino-5-hydroxymethyl-2-methylpyrimidine diphosphate + 4-Methyl-5-(2-phosphooxyethyl)thiazole <=> Diphosphate + Thiamin monophosphate (R03223, EC 2.5.1.3). Catalysed by thiamine-phosphate pyrophosphorylase: thiE.
* Menaquinone => Menaquinol. Menaquinone + H+ + NADH <=> Menaquinol + NAD+ (R02964, EC 1.6.5.2). Catalysed by NAD(P)H dehydrogenase (quinone): M3M28_08725.
* NAD+ => NADP+. ATP + NAD+ <=> ADP + NADP+ (R00104, EC 2.7.1.23). Catalysed by NAD+ kinase: M3M28_08095.
* Tetrahydrofolate <=> THF-L-glutamate. ATP + Tetrahydrofolate + L-Glutamate <=> ADP + Orthophosphate + THF-L-glutamate (R00942, EC 6.3.2.17). Catalysed by dihydrofolate synthase / folylpolyglutamate synthase: M3M28_09115.
* UDP-glucuronate <=> UDP-D-galacturonate (R01385, EC 5.1.3.6). Catalysed by UDP-glucuronate 4-epimerase: M3M28_01295.
* 4-Amino-5-hydroxymethyl-2-methylpyrimidine => 4-Amino-2-methyl-5-(phosphooxymethyl)pyrimidine. ATP + 4-Amino-5-hydroxymethyl-2-methylpyrimidine <=> ADP + 4-Amino-2-methyl-5-(phosphooxymethyl)pyrimidine (R03471, EC 2.7.1.49). Catalysed by hydroxymethylpyrimidine/phosphomethylpyrimidine kinase: thiD.
* 5-(2-Hydroxyethyl)-4-methylthiazole => 4-Methyl-5-(2-phosphooxyethyl)thiazole. ATP + 5-(2-Hydroxyethyl)-4-methylthiazole <=> ADP + 4-Methyl-5-(2-phosphooxyethyl)thiazole (R04448, EC 2.7.1.50). Catalysed by hydroxyethylthiazole kinase: thiM (M3M28_09355).
* Enzyme N6-(dihydrolipoyl)lysine <=> Enzyme N6-(lipoyl)lysine. Enzyme N6-(dihydrolipoyl)lysine + NAD+ <=> Enzyme N6-(lipoyl)lysine + NADH + H+ (R07618, EC 1.8.1.4). Catalysed by dihydrolipoyl dehydrogenase: lpdA (M3M28_06185).
* Pyridoxal <=> Pyridoxal phosphate. ATP + Pyridoxal <=> ADP + Pyridoxal phosphate (R00174, EC 2.7.1.35). Catalysed by pyridoxine kinase: M3M28_00185.
* L-Methionine => S-Adenosyl-L-methionine. Orthophosphate + Diphosphate + S-Adenosyl-L-methionine <=> ATP + L-Methionine + H2O (R00177, EC 2.5.1.6). Catalysed by S-adenosylmethionine synthetase: metK (M3M28_06775).
* Nicotinamide => Nicotinate. Nicotinamide + H2O <=> Nicotinate + Ammonia (R01268, EC 3.5.1.19). Catalysed by nicotinamidase/pyrazinamidase: M3M28_10500.
* Nicotinate => Nicotinate D-ribonucleotide. Nicotinate D-ribonucleotide + Diphosphate + ADP + Orthophosphate <=> Nicotinate + 5-Phospho-alpha-D-ribose 1-diphosphate + ATP + H2O + H+ (R01724, EC 6.3.4.21). Catalysed by nicotinate phosphoribosyltransferase: M3M28_05250.
* Pyridoxine <=> Pyridoxine phosphate. ATP + Pyridoxine <=> ADP + Pyridoxine phosphate (R01909, EC 2.7.1.35). Catalysed by pyridoxine kinase: M3M28_00185.
* L-Cysteine => [Enzyme]-S-sulfanylcysteine. [Enzyme]-cysteine + L-Cysteine <=> [Enzyme]-S-sulfanylcysteine + L-Alanine (R07460, EC 2.8.1.7). Catalysed by cysteine desulfurase: M3M28_02865.
* Octanoic acid => [Lipoyl-carrier protein E2]-N6-octanoyl-L-lysine. ATP + Octanoic acid + Lipoyl-carrier protein E2 <=> [Lipoyl-carrier protein E2]-N6-octanoyl-L-lysine + AMP + Diphosphate (R12429, EC 6.3.1.20). Catalysed by lipoate---protein ligase: M3M28_11605.
* THF-polyglutamate <=> THF-polyglutamate. ATP + THF-polyglutamate(n) + L-Glutamate <=> ADP + Orthophosphate + THF-polyglutamate(n+1) (R04241, EC 6.3.2.17). Catalysed by dihydrofolate synthase / folylpolyglutamate synthase: M3M28_09115.

Modules complete in this genome:
* Adenine ribonucleotide biosynthesis, IMP => ADP,ATP (M00049)
* Pyrimidine ribonucleotide biosynthesis, UMP => UDP/UTP,CDP/CTP (M00052)
* Coenzyme A biosynthesis, pantothenate => CoA (M00120)
* Lipoic acid biosynthesis, plants and bacteria, octanoyl-ACP => dihydrolipoyl-E2/H (M00881)
* Pyridoxal phosphate biosynthesis, R5P + glyceraldehyde-3P + glutamine => pyridoxal-P (M00916)
